AGORA2 Bacillus cereus BAG4X2 1: Purine catabolism
Organism: Bacillus cereus BAG4X2 1
16 reactions and 35 genes.

reaction | equation | compartment | EC | gene rule | PMID
5aizc decarboxylase | 5-amino-1-(5-phospho-D-ribosyl)imidazole-4-carboxylate + proton => 5-amino-1-(5-phospho-D-ribosyl)imidazole + Carbon dioxide | cytosol | 4.1.1.21 | (IEA_RS24110 and IEA_RS24115) or IEA_RS24115 or IEA_RS24110 | -
5-Hydroxyisourate amidohydrolase | 5-Hydroxyisourate + Water <=> 5-Hydroxy-2-oxo-4-ureido-2,5-dihydro-1H-imidazole-5-carboxylate + proton | cytosol | - | WP_001108362.1 or IEA_RS08635 or WP_000139941.1 | -
adenosine hydrolase | Adenosine + Water => Adenine + D-ribose | cytosol | 3.2.2.8 | WP_001125061.1 or WP_001223668.1 or IEA_RS10455 or IEA_RS26375 or IEA_RS26560 or IEA_RS02545 or IEA_RS13455 or IEA_RS15910 or IEA_RS14450 | -
Purine-Nucleoside Phosphorylase (Deoxyadenosine) | 2-deoxyadenosine + hydrogenphosphate <=> 2-Deoxy-D-ribose 1-phosphate + Adenine | cytosol | 2.4.2.1 | (IEA_RS07605 or IEA_RS19965 or IEA_RS03410) or (WP_001078444.1 or WP_000110704.1) | -
Purine-Nucleoside Phosphorylase (Deoxyguanosine) | Deoxyguanosine + hydrogenphosphate <=> 2-Deoxy-D-ribose 1-phosphate + Guanine | cytosol | 2.4.2.1, 2.4.2.4 | (IEA_RS19965 or IEA_RS07605 or IEA_RS03410) or (WP_001078444.1 or WP_000110704.1) | -
Purine-Nucleoside Phosphorylase (Deoxyinosine) | Deoxyinosine + hydrogenphosphate <=> 2-Deoxy-D-ribose 1-phosphate + Hypoxanthine | cytosol | 2.4.2.1, 2.4.2.4 | (IEA_RS07605 or IEA_RS19965 or IEA_RS03410) or (WP_000110704.1 or WP_001078444.1) | -
Purine-Nucleoside Phosphorylase (Inosine) | Inosine + hydrogenphosphate <=> Hypoxanthine + alpha-D-Ribose 1-phosphate | cytosol | 2.4.2.1, 2.4.2.15 | (IEA_RS19965 or IEA_RS07605 or IEA_RS03410) or (WP_000110704.1 or WP_001078444.1) or WP_001092204.1 | -
Purine nucleoside:orthophosphate ribosyltransferase | Nebularine + hydrogenphosphate <=> Purine + alpha-D-Ribose 1-phosphate | cytosol | - | WP_000110704.1 or WP_001078444.1 | -
Purine-Nucleoside Phosphorylase (Guanosine) | Guanosine + hydrogenphosphate <=> Guanine + alpha-D-Ribose 1-phosphate | cytosol | 2.4.2.1, 2.4.2.15 | (IEA_RS03410 or IEA_RS07605 or IEA_RS19965) or (WP_001078444.1 or WP_000110704.1) or WP_001092204.1 | -
Urate-3-ribonucleoside:orthophosphate D-ribosyltransferase | hydrogenphosphate + Urate-3-ribonucleoside <=> alpha-D-Ribose 1-phosphate + Urate | cytosol | - | IEA_RS07610 or WP_001243092.1 or IEA_RS18245 or WP_002093789.1 | -
Allantoate amidinohydrolase | allantoate + Water <=> (-)-Ureidoglycolate + Urea | cytosol | 3.5.3.4 | WP_000399847.1 | -
Ureidoglycine aminohydrolase | Water + Ureidoglycine <=> Ammonium + (-)-Ureidoglycolate | cytosol | 3.5.3.26 | WP_001244197.1 or WP_001169635.1 or WP_000758193.1 | -
5-Nucleotidase (IMP) | Water + IMP => Inosine + hydrogenphosphate | cytosol | 3.1.3.5, 3.1.3.99 | IEA_RS07535 or IEA_RS12360 | -
5-Ureido-4-imidazole carboxylate hydrolase | 5-Ureido-4-imidazole carboxylate + Water + 2 proton <=> 4-Amino-5-imidazolecarboxylic acid + Carbon dioxide + Ammonium | cytosol | - | WP_001244197.1 or WP_001169635.1 or WP_000758193.1 | -
xanthine phosphoribosyltransferase | 5-Phospho-alpha-D-ribose 1-diphosphate + Xanthine => Diphosphate + Xanthosine 5-phosphate | cytosol | 2.4.2.22, 2.4.2.8 | (IEA_RS03985 or IEA_RS00440) or (WP_000866492.1 or IEA_RS19455) | -
Xanthine:Oxygen Oxidoreductase | Water + O2 + Xanthine => Hydrogen peroxide + Urate | cytosol | 1.17.3.2 | WP_000941742.1 | -

Genes: IEA_RS24110, IEA_RS24115, WP_001108362.1, IEA_RS08635, WP_000139941.1, WP_001125061.1, WP_001223668.1, IEA_RS10455, IEA_RS26375, IEA_RS26560, IEA_RS02545, IEA_RS13455, IEA_RS15910, IEA_RS14450, WP_000399847.1, IEA_RS07535, IEA_RS12360, WP_000110704.1, WP_001078444.1, IEA_RS07605, IEA_RS19965, IEA_RS03410, WP_001092204.1, WP_001244197.1, WP_001169635.1, WP_000758193.1, IEA_RS07610, WP_001243092.1, IEA_RS18245, WP_002093789.1, IEA_RS03985, IEA_RS00440, WP_000866492.1, IEA_RS19455, WP_000941742.1